Arginine and proline metabolism - Paenibacillus sp. FSL R5-0345
KEGG pathway paef00330
Organism: Paenibacillus sp. FSL R5-0345 (Prokaryotes > Bacteria > Bacilli > Paenibacillus)
Genes are placed on KEGG's reference pathway by orthology. The organism may not use every step.
Class: Metabolism > Amino acid metabolism

Proline biosynthesis, glutamate => proline (module M00015, complete in this genome):
1) L-Glutamate => L-Glutamyl 5-phosphate. ATP + L-Glutamate <=> ADP + L-Glutamyl 5-phosphate (R00239, EC 2.7.2.11). Catalysed by glutamate 5-kinase: R50345_20495.
2) L-Glutamyl 5-phosphate => L-Glutamate 5-semialdehyde. L-Glutamate 5-semialdehyde + Orthophosphate + NADP+ <=> L-Glutamyl 5-phosphate + NADPH + H+ (R03313, EC 1.2.1.41). Catalysed by glutamate-5-semialdehyde dehydrogenase: proA (R50345_20500).
3) L-Glutamate 5-semialdehyde <=> (S)-1-Pyrroline-5-carboxylate. L-Glutamate 5-semialdehyde <=> (S)-1-Pyrroline-5-carboxylate + H2O (R03314). Non-enzymatic.
4) (S)-1-Pyrroline-5-carboxylate <=> L-Proline. L-Proline + NADP+ <=> (S)-1-Pyrroline-5-carboxylate + NADPH + H+ (R01251, EC 1.5.1.2). Catalysed by pyrroline-5-carboxylate reductase: R50345_19195, R50345_20505.

Polyamine biosynthesis, arginine => agmatine => putrescine => spermidine (module M00133, partly present):
1) L-Arginine => Agmatine. L-Arginine <=> Agmatine + CO2 (R00566, EC 4.1.1.19). Catalysed by arginine decarboxylase: R50345_12300.
2) Agmatine => Putrescine. Reaction R01157. No gene is listed for this step.
3) New starting compound: S-Adenosyl-L-methionine => S-Adenosylmethioninamine. Reaction R00178. No gene is listed for this step.
4) S-Adenosylmethioninamine + Putrescine => Spermidine. S-Adenosylmethioninamine + Putrescine <=> 5'-Methylthioadenosine + Spermidine (R01920, EC 2.5.1.16). Catalysed by spermidine synthase: R50345_04060.

Further reactions:
* N4-Acetylaminobutanal => 4-Acetamidobutanoate. N4-Acetylaminobutanal + NAD+ + H2O <=> 4-Acetamidobutanoate + NADH + H+ (R05050, EC 1.2.1.3). Catalysed by aldehyde dehydrogenase (NAD+): R50345_29465.
* (S)-1-Pyrroline-5-carboxylate <=> L-Proline. L-Proline + NAD+ <=> (S)-1-Pyrroline-5-carboxylate + NADH + H+ (R01248, EC 1.5.1.2). Catalysed by pyrroline-5-carboxylate reductase: R50345_19195, R50345_20505.
* N(omega)-Hydroxyarginine => Nitric oxide. 2 N(omega)-Hydroxyarginine + Reduced flavodoxin + 2 Oxygen <=> 2 L-Citrulline + 2 Nitric oxide + Oxidized flavodoxin + 2 H2O (R11713, EC 1.14.14.47). Catalysed by nitric-oxide synthase, bacterial: R50345_29825.
* 4-Guanidinobutanamide => 4-Guanidinobutanoate. 4-Guanidinobutanamide + H2O <=> 4-Guanidinobutanoate + Ammonia (R03180, EC 3.5.1.4). Catalysed by amidase: R50345_07360, R50345_07960, R50345_05300, R50345_07000, R50345_04230.
* L-Arginine => N(omega)-Hydroxyarginine. 2 L-Arginine + 2 Reduced flavodoxin + 2 Oxygen <=> 2 N(omega)-Hydroxyarginine + 2 Oxidized flavodoxin + 2 H2O (R11712, EC 1.14.14.47). Catalysed by nitric-oxide synthase, bacterial: R50345_29825.
* Agmatine => N-Carbamoylputrescine. Agmatine + H2O <=> N-Carbamoylputrescine + Ammonia (R01416, EC 3.5.3.12). Catalysed by agmatine deiminase: R50345_01615.
* N-Carbamoylputrescine => Putrescine. N-Carbamoylputrescine + H2O <=> Putrescine + CO2 + Ammonia (R01152, EC 3.5.1.53). Catalysed by N-carbamoylputrescine amidase: R50345_01620.
* 4-Aminobutyraldehyde => 4-Aminobutanoate. 4-Aminobutyraldehyde + NADP+ + H2O <=> 4-Aminobutanoate + NADPH + H+ (R01986, EC 1.2.1.3). Catalysed by aldehyde dehydrogenase (NAD+): R50345_29465.
* 4-Aminobutyraldehyde => 4-Aminobutanoate. 4-Aminobutyraldehyde + NAD+ + H2O <=> 4-Aminobutanoate + NADH + H+ (R02549, EC 1.2.1.3). Catalysed by aldehyde dehydrogenase (NAD+): R50345_29465.
* Putrescine => N-Acetylputrescine. Acetyl-CoA + Putrescine <=> CoA + N-Acetylputrescine (R01154, EC 2.3.1.57). Catalysed by diamine N-acetyltransferase: R50345_19710, R50345_13185, R50345_18140.
* Agmatine => N1-[(S)-3-amino-3-carboxypropyl]agmatine. N1-[(S)-3-amino-3-carboxypropyl]agmatine + NADP+ + H2O <=> Agmatine + L-Aspartate 4-semialdehyde + NADPH + H+ (R13291, EC 1.5.1.55). Catalysed by carboxyaminopropylagmatine dehydrogenase: R50345_10275.
* N1-[(S)-3-amino-3-carboxypropyl]agmatine => N1-(3-Aminopropyl)agmatine. N1-[(S)-3-amino-3-carboxypropyl]agmatine <=> N1-(3-Aminopropyl)agmatine + CO2 (R13284, EC 4.1.1.127). Catalysed by carboxyaminopropylagmatine decarboxylase: R50345_10280.
* Creatinine => N-Methylhydantoin. Creatinine + H2O <=> N-Methylhydantoin + Ammonia (R02922, EC 3.5.4.21). Catalysed by cytosine/creatinine deaminase: R50345_15665.
* L-Proline => Hydroxyproline. L-Proline + 2-Oxoglutarate + Oxygen <=> Hydroxyproline + Succinate + CO2 (R01252, EC 1.14.11.2). Catalysed by prolyl 4-hydroxylase: R50345_01080.
* L-1-Pyrroline-3-hydroxy-5-carboxylate => Hydroxyproline. Hydroxyproline + NAD+ <=> L-1-Pyrroline-3-hydroxy-5-carboxylate + NADH + H+ (R03291, EC 1.5.1.2). Catalysed by pyrroline-5-carboxylate reductase: R50345_19195, R50345_20505.
* L-1-Pyrroline-3-hydroxy-5-carboxylate => Hydroxyproline. Hydroxyproline + NADP+ <=> L-1-Pyrroline-3-hydroxy-5-carboxylate + NADPH + H+ (R03293, EC 1.5.1.2). Catalysed by pyrroline-5-carboxylate reductase: R50345_19195, R50345_20505.
* Peptide => L-Proline. Peptide + H2O <=> L-Proline + Peptide (R00135, EC 3.4.11.5). Catalysed by proline iminopeptidase: R50345_30350.

Modules complete in this genome:
* Proline biosynthesis, glutamate => proline (M00015)
